KDO2-Lipid A biosynthesis in Pseudomonas putida KT2440
Subsystem of Pseudomonas_putida_KT2440_SEED_model (yw595/SEED), a genome-scale metabolic model of Pseudomonas putida KT2440. It holds 13 reactions and 15 genes.

1. (R)-3-Hydroxytetradecanoly-[acyl-carrier-protein]:UDP-N-acetyl-, EC 2.3.1.129
   UDP-N-acetylglucosamine + HMA → UDP-3-O-(beta-hydroxymyristoyl)-N-acetylglucosamine + ACP  (cytosol)
   Genes: peg.1590

2. UDP-3-O-acetylglucosamine deacetylase, EC 3.5.1.-
   H2O + UDP-3-O-(beta-hydroxymyristoyl)-N-acetylglucosamine ⇌ Acetate + UDP-3-O-(beta-hydroxymyristoyl)-D-glucosamine  (cytosol)
   Genes: peg.1332

3. UDP-3-O-(3-hydroxymyristoyl)glucosamine acyltransferase, EC 2.3.1.-
   UDP-3-O-(beta-hydroxymyristoyl)-D-glucosamine + HMA → H+ + UDP-2,3-bis(3-hydroxytetradecanoyl)glucosamine + ACP  (cytosol)
   Genes: peg.1588

4. UDP-2,3-bis(3-hydroxytetradecanoyl)-beta-D-glucosamine:2,3-bis-(3-, EC 2.4.1.182
   UDP-2,3-bis(3-hydroxytetradecanoyl)glucosamine + Lipid X ⇌ UDP + Lipid A disaccharide  (cytosol)
   Genes: peg.1591

5. ATP:2,3,2',3'-tetrakis(3-hydroxytetradecanoyl)-D-glucosaminyl-beta-, EC 2.7.1.130
   ATP + Lipid A disaccharide ⇌ ADP + Lipid IV(A)  (cytosol)
   Genes: peg.1885

6. 3-deoxy-D-manno-octulosonic acid transferase, EC 2.-.-.-
   CMP-KDO + Lipid IV(A) ⇌ CMP + KDO-lipid IV(A)  (cytosol)
   Genes: peg.4861

7. 3-deoxy-D-manno-octulosonic acid transferase, EC 2.-.-.-
   CMP-KDO + KDO-lipid IV(A) ⇌ CMP + kdo2-lipid iva  (cytosol)
   Genes: peg.4861

8. Endotoxin Synthesis (lauroyl transferase), EC 2.3.1.-
   kdo2-lipid iva + Dodecanoyl-ACP → Lauroyl-KDO2-lipid IV(A) + ACP  (cytosol)
   Genes: (peg.1721) or (peg.63)

9. UDP-2,3-bis(3-hydroxytetradecanoyl)glucosamine diphosphatase, EC 3.6.1.-
   H2O + UDP-2,3-bis(3-hydroxytetradecanoyl)glucosamine → UMP + Lipid X  (cytosol)
   Genes: peg.2876

10. 2-Dehydro-3-deoxy-D-octonate-8-phosphate, EC 4.1.2.16
   H2O + Phosphoenolpyruvate + D-Arabinose5-phosphate → Phosphate + H+ + 3-Deoxy-D-manno-octulosonate8-phosphate  (cytosol)
   Genes: (peg.1598) or (peg.1792)

11. 3-Deoxy-D-manno-octulosonate-8-phosphate 8-phosphohydrolase, EC 3.1.3.45
   H2O + 3-Deoxy-D-manno-octulosonate8-phosphate → Phosphate + H+ + KDO  (cytosol)
   Genes: peg.947

12. CTP:3-deoxy-D-manno-octulosonate cytidylyltransferase, EC 2.7.7.38
   CTP + KDO → PPi + CMP-KDO  (cytosol)
   Genes: peg.1887

13. D-Arabinose-5-phosphate ketol-isomerase, EC 5.3.1.13
   D-Arabinose5-phosphate ⇌ D-Ribulose5-phosphate  (cytosol)
   Genes: (peg.1791) or (peg.948)